303.754 (emmamglass/ProbioticsAndWomensHealth): Fluorobenzoate degradation
Organism: Pseudomonas putida
13 reactions and 14 genes.
The model file names no subsystems; reactions are grouped by the subsystem or pathway that their identifiers have in BiGG, VMH, KEGG or MetaCyc, so a group may be only a fragment of its pathway.
Gene identifiers with a prefix, such as moc:BB934_10560, appear to be sequence matches in KEGG and can belong to other species.

1. 5-fluoromuconolactone lactonohydrolase (rxn07908_c), EC 3.1.1.45
   5-Fluoromuconolactone + H2O <-> F- + 2 H+ + Maleylacetate  (cytosol)
   Genes: moc:BB934_10560 or hyr:BSY239_2371 or srub:C2R22_03425 or cyh:Cyan8802_2805 or xba:C7S18_18470 or llu:AKJ09_01258

2. 4-fluoromuconolactone lactonohydrolase (rxn07909_c), EC 3.1.1.45
   4-Fluoromuconolactone + H2O <-> 2 H+ + F- + Maleylacetate  (cytosol)
   Genes: moc:BB934_10560 or hyr:BSY239_2371 or srub:C2R22_03425 or cyh:Cyan8802_2805 or xba:C7S18_18470 or llu:AKJ09_01258

3. 4-fluoromuconolactone lyase (decyclizing) (rxn07904_c), EC 5.5.1.1
   4-Fluoromuconolactone -> 3-Fluoro-cis,cis-muconate + H+  (cytosol)
   Genes: ppuh:B479_15785

4. 4-fluorocatechol:oxygen 1,2-oxidoreductase (rxn07903_c), EC 1.13.11.1
   O2 + 4-Fluorocatechol <-> 3-Fluoro-cis,cis-muconate + 2 H+  (cytosol)
   Genes: ppuh:B479_13450 or ppt:PPS_3179

5. 4-fluorobenzoate,NADH:oxygen oxidoreductase (1,2-hydroxylating) (rxn07898_c), EC 1.14.12.10
   4-Fluorobenzoate + NADH + O2 + H+ <-> 4-Fluorocyclohexadiene-cis,cis-1,2-diol-1-carboxylate + NAD  (cytosol)
   Genes: hoh:Hoch_5279 or ppuh:B479_13465 or ppuh:B479_13470 or ppuh:B479_13475

6. 4-Fluorocyclohexadiene-Cis,Cis-1,2-Diol-1-Carboxylate:Nad+Oxidoreductase (Decarboxylating) (rxn07901_c), EC 1.3.1.25
   4-Fluorocyclohexadiene-cis,cis-1,2-diol-1-carboxylate + NAD <-> 4-Fluorocatechol + NADH + CO2  (cytosol)
   Genes: ppt:PPS_2762

7. 5-Fluorocyclohexadiene-Cis,Cis-1,2-Diol-1-Carboxylate:Nad+Oxidoreductase (Decarboxylating) (rxn07900_c), EC 1.3.1.25
   5-Fluorocyclohexadiene-cis,cis-1,2-diol-1-carboxylate + NAD <-> NADH + CO2 + 4-Fluorocatechol  (cytosol)
   Genes: ppt:PPS_2762

8. 2-fluorobenzoate,NADH:oxygen oxidoreductase (1,2-hydroxylating) (rxn07889_c), EC 1.14.12.10
   2-Fluorobenzoate + NADH + O2 + H+ <-> 2-Fluorocyclohexadiene-cis,cis-1,2-diol-1-carboxylate + NAD  (cytosol)
   Genes: hoh:Hoch_5279 or ppuh:B479_13465 or ppuh:B479_13470 or ppuh:B479_13475

9. 3-fluorobenzoate,NADH:oxygen oxidoreductase (1,2-hydroxylating) (rxn07896_c), EC 1.14.12.10
   3-Fluorobenzoate + NADH + O2 + H+ <-> 3-Fluorocyclohexadiene-cis,cis-1,2-diol-1-carboxylate + NAD  (cytosol)
   Genes: hoh:Hoch_5279 or ppuh:B479_13465 or ppuh:B479_13470 or ppuh:B479_13475

10. 3-Fluorocyclohexadiene-Cis,Cis-1,2-Diol-1-Carboxylate:Nad+Oxidoreductase (Decarboxylating) (rxn07899_c), EC 1.3.1.25
   3-Fluorocyclohexadiene-cis,cis-1,2-diol-1-carboxylate + NAD <-> 3-Fluorocatechol + NADH + CO2  (cytosol)
   Genes: ppt:PPS_2762

11. 3-fluorocatechol:oxygen 1,2-oxidoreductase (rxn07902_c), EC 1.13.11.1
   O2 + 3-Fluorocatechol <-> 2-Fluoro-cis,cis-muconate + 2 H+  (cytosol)
   Genes: ppuh:B479_13450 or ppt:PPS_3179

12. 2-fluorobenzoate,NADH:oxygen oxidoreductase (1,2-hydroxylating) (rxn07890_c), EC 1.14.12.10
   NADH + O2 + H+ + 2-Fluorobenzoate <-> 6-Fluorocyclohexadiene-cis,cis-1,2-diol-1-carboxylate + NAD  (cytosol)
   Genes: hoh:Hoch_5279 or ppuh:B479_13465 or ppuh:B479_13470 or ppuh:B479_13475

13. 3-fluorobenzoate,NADH:oxygen oxidoreductase (1,2-hydroxylating) (rxn07897_c), EC 1.14.12.10
   NADH + O2 + H+ + 3-Fluorobenzoate <-> 5-Fluorocyclohexadiene-cis,cis-1,2-diol-1-carboxylate + NAD  (cytosol)
   Genes: hoh:Hoch_5279 or ppuh:B479_13465 or ppuh:B479_13470 or ppuh:B479_13475